# De Novo Triacylglycerol Biosynthesis TG(14:0/22:5(4Z,7Z,10Z,13Z,16Z)/16:0) (SMP0016736, PW017611)

Organism: Homo sapiens
Category: Metabolite Pathway / Metabolic

## Summary
A triglyceride (TG, triacylglycerol, TAG, or triacylglyceride) is an ester derived from glycerol and three fatty acids. Triglycerides are the main constituents of body fat in humans and other animals, as well as vegetable fat. They are also present in the blood to enable the bidirectional transference of adipose fat and blood glucose from the liver, and are a major component of human skin oils. (Wikipedia) De novo biosynthesis of triglycerides is also known as the phosphatidic acid pathway, and it is mainly associated with the liver and adipose tissue. All membrane-localized enzymes are coloured dark green in the image. First, dihydroxyacetone phosphate (or glycerone phosphate) from glycolysis is used by the cytosolic enzyme glycerol-3-phosphate dehydrogenase [NAD(+)] to synthesize sn-glycerol 3-phosphate. Second, the mitochondrial outer membrane enzyme glycerol-3-phosphate acyltransferase esterifies an acyl-group to the sn-1 position of sn-glycerol 3-phosphate to form 1-acyl-sn-glycerol 3-phosphate (lysophosphatidic acid or LPA). The next three steps are localized to the endoplasmic reticulum membrane. The enzyme 1-acyl-sn-glycerol-3-phosphate acyltransferase converts LPA into phosphatidic acid (1,2-diacyl-sn-glycerol 3-phosphate) by esterifying an acyl-group to the sn-2 position of the glycerol backbone. Next, magnesium-dependent phosphatidate phosphatase catalyzes the conversion of phosphatidic acid into diacylglycerol. Last, the enzyme diacylglycerol O-acyltransferase synthesizes triacylglycerol from diacylglycerol and a fatty acyl-CoA.

## Proteins
Glycerol-3-phosphate acyltransferase 1, mitochondrial (GPAM, Q9HCL2); Glycerol-3-phosphate dehydrogenase [NAD(+)], cytoplasmic (GPD1, P21695); 1-acyl-sn-glycerol-3-phosphate acyltransferase alpha (AGPAT1, Q99943); Diacylglycerol O-acyltransferase 1 (DGAT1, O75907); Phosphatidate phosphatase LPIN1 (LPIN1, Q14693)

## Metabolites
Coenzyme A; DG(14:0/22:5(4Z,7Z,10Z,13Z,16Z)/0:0); Dihydroxyacetone phosphate; Glycerol 3-phosphate; Hydrogen Ion; LPA(14:0/0:0); NAD; NADH; Osbondoyl-CoA; PA(14:0/22:5(4Z,7Z,10Z,13Z,16Z)); Palmityl-CoA; Phosphate; TG(14:0/22:5(4Z,7Z,10Z,13Z,16Z)/16:0); Tetradecanoyl-CoA; Water

## Reactions and transport
1. NADH + Dihydroxyacetone phosphate + Hydrogen Ion => NAD + Glycerol 3-phosphate; catalyst: Glycerol-3-phosphate dehydrogenase [NAD(+)], cytoplasmic (GPD1)
2. Tetradecanoyl-CoA + Glycerol 3-phosphate => Coenzyme A + LPA(14:0/0:0); catalyst: Glycerol-3-phosphate acyltransferase 1, mitochondrial (GPAM)
3. Osbondoyl-CoA + LPA(14:0/0:0) => Coenzyme A + PA(14:0/22:5(4Z,7Z,10Z,13Z,16Z)); catalyst: 1-acyl-sn-glycerol-3-phosphate acyltransferase alpha (AGPAT1)
4. Water + PA(14:0/22:5(4Z,7Z,10Z,13Z,16Z)) => DG(14:0/22:5(4Z,7Z,10Z,13Z,16Z)/0:0) + Phosphate; catalyst: Phosphatidate phosphatase LPIN1 (LPIN1)
5. Palmityl-CoA + DG(14:0/22:5(4Z,7Z,10Z,13Z,16Z)/0:0) => Coenzyme A + TG(14:0/22:5(4Z,7Z,10Z,13Z,16Z)/16:0); catalyst: Diacylglycerol O-acyltransferase 1 (DGAT1)

## Linked pathways
Glycolysis via Dihydroxyacetone phosphate

## References
PMID 18238778, PMID 21873652, PMID 16214399, PMID 8944226, PMID 24549054, PMID 7772607, PMID 14702039, PMID 17974005